One subsystem of Rectum.out.p_ctg.gfa.seq.fa.len.circular.fa.179 (ParkinsonLab/ChickenGIT_modeling), a genome-scale metabolic model of an organism or community that the file does not name: 45 reactions and 6 genes.

reaction | equation | compartment | EC | gene rule | PMID
Dodecanoyl-[acyl-carrier protein]:malonyl-CoA C-acyltransferase(decarboxylating, oxoacyl- and enoyl-reducing) | H+ + NADH + (2E)-Dodecenoyl-[acp] -> NAD + Dodecanoyl-ACP | cytosol | 1.3.1.9 | Rectum_out_p_ctg_gfa_seq_fa_len_circular_1523221_1524564 or Rectum_out_p_ctg_gfa_seq_fa_len_circular_24886_24122 or Rectum_out_p_ctg_gfa_seq_fa_len_circular_287271_285607 or Rectum_out_p_ctg_gfa_seq_fa_len_circular_32151_31408 | -
dodecanoyl-[acyl-carrier-protein]:malonyl-[acyl-carrier-protein] C-acyltransferase (decarboxylating) | H+ + Dodecanoyl-ACP + Malonyl-acyl-carrierprotein- -> CO2 + 3-oxotetradecanoyl-acp + ACP | cytosol | 2.3.1.179, 2.3.1.41 | Rectum_out_p_ctg_gfa_seq_fa_len_circular_1523221_1524564 or Rectum_out_p_ctg_gfa_seq_fa_len_circular_287271_285607 or Rectum_out_p_ctg_gfa_seq_fa_len_circular_31239_30016 or Rectum_out_p_ctg_gfa_seq_fa_len_circular_32151_31408 or Rectum_out_p_ctg_gfa_seq_fa_len_circular_36467_35568 | -
(3R)-3-Hydroxybutanoyl-[acyl-carrier-protein] hydro-lyase | (R)-3-Hydroxybutanoyl-[acyl-carrier protein] -> H2O + But-2-enoyl-[acyl-carrier protein] | cytosol | 4.2.1.59, 4.2.1.58, 4.2.1.60, 4.2.1.61 | - | -
Butyryl-[acyl-carrier protein]:malonyl-CoA C-acyltransferase(decarboxylating, oxoacyl- and enoyl-reducing) | H+ + NADH + But-2-enoyl-[acyl-carrier protein] -> NAD + Butyryl-ACP | cytosol | 1.3.1.9 | Rectum_out_p_ctg_gfa_seq_fa_len_circular_1523221_1524564 or Rectum_out_p_ctg_gfa_seq_fa_len_circular_24886_24122 or Rectum_out_p_ctg_gfa_seq_fa_len_circular_287271_285607 or Rectum_out_p_ctg_gfa_seq_fa_len_circular_32151_31408 | -
butyryl-[acyl-carrier protein]:malonyl-[acyl-carrier-protein] C-acyltransferase (decarboxylating) | H+ + Butyryl-ACP + Malonyl-acyl-carrierprotein- -> CO2 + 3-Oxohexanoyl-[acp] + ACP | cytosol | 2.3.1.179, 2.3.1.41 | Rectum_out_p_ctg_gfa_seq_fa_len_circular_1523221_1524564 or Rectum_out_p_ctg_gfa_seq_fa_len_circular_287271_285607 or Rectum_out_p_ctg_gfa_seq_fa_len_circular_31239_30016 or Rectum_out_p_ctg_gfa_seq_fa_len_circular_32151_31408 or Rectum_out_p_ctg_gfa_seq_fa_len_circular_36467_35568 | -
3-hydroxyacyl-[acyl-carrier-protein] dehydratase (n-C4:0) | (R)-3-Hydroxyacyl-[acyl-carrier protein] <-> H2O + But-2-enoyl-[acyl-carrier protein] | cytosol | 4.2.1.59, 4.2.1.58, 4.2.1.60, 4.2.1.61 | - | -
(3R)-3-Hydroxybutanoyl-[acyl-carrier-protein] hydro-lyase | D-3-Hydroxyhexanoyl-[acp] <-> H2O + (2E)-Hexenoyl-[acp] | cytosol | 2.3.1.85, 2.3.1.86 | Rectum_out_p_ctg_gfa_seq_fa_len_circular_1523221_1524564 or Rectum_out_p_ctg_gfa_seq_fa_len_circular_287271_285607 or Rectum_out_p_ctg_gfa_seq_fa_len_circular_32151_31408 | -
Hexanoyl-[acyl-carrier protein]:malonyl-CoA C-acyltransferase(decarboxylating, oxoacyl- and enoyl-reducing) | H+ + NADH + (2E)-Hexenoyl-[acp] -> NAD + Hexanoyl-ACP | cytosol | 1.3.1.9 | Rectum_out_p_ctg_gfa_seq_fa_len_circular_1523221_1524564 or Rectum_out_p_ctg_gfa_seq_fa_len_circular_24886_24122 or Rectum_out_p_ctg_gfa_seq_fa_len_circular_287271_285607 or Rectum_out_p_ctg_gfa_seq_fa_len_circular_32151_31408 | -
hexanoyl-[acyl-carrier protein]:malonyl-[acyl-carrier-protein] C-acyltransferase (decarboxylating) | H+ + Hexanoyl-ACP + Malonyl-acyl-carrierprotein- -> CO2 + 3-oxooctanoyl-acp + ACP | cytosol | 2.3.1.179, 2.3.1.41 | Rectum_out_p_ctg_gfa_seq_fa_len_circular_1523221_1524564 or Rectum_out_p_ctg_gfa_seq_fa_len_circular_287271_285607 or Rectum_out_p_ctg_gfa_seq_fa_len_circular_31239_30016 or Rectum_out_p_ctg_gfa_seq_fa_len_circular_32151_31408 or Rectum_out_p_ctg_gfa_seq_fa_len_circular_36467_35568 | -
(3R)-3-Hydroxypalmitoyl-[acyl-carrier-protein] hydro-lyase | R-3-hydroxypalmitoyl-acyl-carrierprotein- <-> H2O + (2E)-Hexadecenoyl-[acp] | cytosol | 2.3.1.85, 2.3.1.86 | Rectum_out_p_ctg_gfa_seq_fa_len_circular_1523221_1524564 or Rectum_out_p_ctg_gfa_seq_fa_len_circular_287271_285607 or Rectum_out_p_ctg_gfa_seq_fa_len_circular_32151_31408 | -
Hexadecanoyl-[acyl-carrier protein]:malonyl-CoA C-acyltransferase(decarboxylating, oxoacyl- and enoyl-reducing) | H+ + NADH + (2E)-Hexadecenoyl-[acp] -> NAD + hexadecanoyl-acp | cytosol | 1.3.1.9 | Rectum_out_p_ctg_gfa_seq_fa_len_circular_1523221_1524564 or Rectum_out_p_ctg_gfa_seq_fa_len_circular_24886_24122 or Rectum_out_p_ctg_gfa_seq_fa_len_circular_287271_285607 or Rectum_out_p_ctg_gfa_seq_fa_len_circular_32151_31408 | -
trans hexadecenoyl-[acp] reductase | H+ + NADH + (2E)-Hexadecenoyl-[acp] -> NAD + Palmitoyl-ACP | cytosol | 1.3.1.9 | Rectum_out_p_ctg_gfa_seq_fa_len_circular_24886_24122 | -
3-oxoacyl-[acyl-carrier-protein] synthase (n-C18:0) | H+ + Malonyl-acyl-carrierprotein- + Palmitoyl-ACP -> CO2 + ACP + 3-Oxooctadecanoyl-[acyl-carrier protein] | cytosol | 2.3.1.179, 2.3.1.41 | Rectum_out_p_ctg_gfa_seq_fa_len_circular_31239_30016 | -
(3R)-3-Hydroxybutanoyl-[acyl-carrier-protein] hydro-lyase | (R)-3-Hydroxydecanoyl-[acyl-carrier protein] <-> H2O + (2E)-Decenoyl-[acp] | cytosol | 2.3.1.85, 2.3.1.86 | Rectum_out_p_ctg_gfa_seq_fa_len_circular_1523221_1524564 or Rectum_out_p_ctg_gfa_seq_fa_len_circular_287271_285607 or Rectum_out_p_ctg_gfa_seq_fa_len_circular_32151_31408 | -
Decanoyl-[acyl-carrier protein]:malonyl-CoA C-acyltransferase(decarboxylating, oxoacyl- and enoyl-reducing) | H+ + NADH + (2E)-Decenoyl-[acp] -> NAD + Decanoyl-ACP | cytosol | 1.3.1.9 | Rectum_out_p_ctg_gfa_seq_fa_len_circular_1523221_1524564 or Rectum_out_p_ctg_gfa_seq_fa_len_circular_24886_24122 or Rectum_out_p_ctg_gfa_seq_fa_len_circular_287271_285607 or Rectum_out_p_ctg_gfa_seq_fa_len_circular_32151_31408 | -
Decanoyl-[acyl-carrier protein]:malonyl-[acyl-carrier-protein] C-acyltransferase (decarboxylating) | H+ + Decanoyl-ACP + Malonyl-acyl-carrierprotein- -> CO2 + 3-oxododecanoyl-acp + ACP | cytosol | 2.3.1.179, 2.3.1.41 | Rectum_out_p_ctg_gfa_seq_fa_len_circular_1523221_1524564 or Rectum_out_p_ctg_gfa_seq_fa_len_circular_287271_285607 or Rectum_out_p_ctg_gfa_seq_fa_len_circular_31239_30016 or Rectum_out_p_ctg_gfa_seq_fa_len_circular_32151_31408 or Rectum_out_p_ctg_gfa_seq_fa_len_circular_36467_35568 | -
(3R)-3-Hydroxybutanoyl-[acyl-carrier-protein] hydro-lyase | (R)-3-Hydroxyoctanoyl-[acyl-carrier protein] -> H2O + (2E)-Octenoyl-[acp] | cytosol | 2.3.1.85, 2.3.1.86 | Rectum_out_p_ctg_gfa_seq_fa_len_circular_1523221_1524564 or Rectum_out_p_ctg_gfa_seq_fa_len_circular_287271_285607 or Rectum_out_p_ctg_gfa_seq_fa_len_circular_32151_31408 | -
Octanoyl-[acyl-carrier protein]:malonyl-CoA C-acyltransferase(decarboxylating, oxoacyl- and enoyl-reducing) | H+ + NADH + (2E)-Octenoyl-[acp] -> NAD + Octanoyl-ACP | cytosol | 1.3.1.9 | Rectum_out_p_ctg_gfa_seq_fa_len_circular_1523221_1524564 or Rectum_out_p_ctg_gfa_seq_fa_len_circular_24886_24122 or Rectum_out_p_ctg_gfa_seq_fa_len_circular_287271_285607 or Rectum_out_p_ctg_gfa_seq_fa_len_circular_32151_31408 | -
Octanoyl-[acyl-carrier protein]:malonyl-[acyl-carrier-protein] C-acyltransferase (decarboxylating) | H+ + Octanoyl-ACP + Malonyl-acyl-carrierprotein- -> CO2 + 3-oxodecanoyl-acp + ACP | cytosol | 2.3.1.179, 2.3.1.41 | Rectum_out_p_ctg_gfa_seq_fa_len_circular_1523221_1524564 or Rectum_out_p_ctg_gfa_seq_fa_len_circular_287271_285607 or Rectum_out_p_ctg_gfa_seq_fa_len_circular_31239_30016 or Rectum_out_p_ctg_gfa_seq_fa_len_circular_32151_31408 or Rectum_out_p_ctg_gfa_seq_fa_len_circular_36467_35568 | -
(3R)-3-Hydroxypalmitoyl-[acyl-carrier-protein] hydro-lyase | HMA <-> H2O + (2E)-Tetradecenoyl-[acp] | cytosol | 2.3.1.85, 2.3.1.86 | Rectum_out_p_ctg_gfa_seq_fa_len_circular_1523221_1524564 or Rectum_out_p_ctg_gfa_seq_fa_len_circular_287271_285607 or Rectum_out_p_ctg_gfa_seq_fa_len_circular_32151_31408 | -
Tetradecanoyl-[acyl-carrier protein]:malonyl-CoA C-acyltransferase(decarboxylating, oxoacyl- and enoyl-reducing) | H+ + NADH + (2E)-Tetradecenoyl-[acp] -> NAD + Myristoyl-ACP | cytosol | 1.3.1.9 | Rectum_out_p_ctg_gfa_seq_fa_len_circular_1523221_1524564 or Rectum_out_p_ctg_gfa_seq_fa_len_circular_24886_24122 or Rectum_out_p_ctg_gfa_seq_fa_len_circular_287271_285607 or Rectum_out_p_ctg_gfa_seq_fa_len_circular_32151_31408 | -
Tetradecanoyl-[acyl-carrier protein]:malonyl-[acyl-carrier-protein] C-acyltransferase (decarboxylating) | H+ + Myristoyl-ACP + Malonyl-acyl-carrierprotein- -> CO2 + 3-oxohexadecanoyl-acp + ACP | cytosol | 2.3.1.179, 2.3.1.41 | Rectum_out_p_ctg_gfa_seq_fa_len_circular_1523221_1524564 or Rectum_out_p_ctg_gfa_seq_fa_len_circular_287271_285607 or Rectum_out_p_ctg_gfa_seq_fa_len_circular_31239_30016 or Rectum_out_p_ctg_gfa_seq_fa_len_circular_32151_31408 or Rectum_out_p_ctg_gfa_seq_fa_len_circular_36467_35568 | -
acyl-[acyl-carrier-protein]:NAD+ oxidoreductase | H+ + NADH + trans-2,3-Dehydroacyl-[acyl-carrier protein] -> NAD + Acyl-[acyl-carrier protein] | cytosol | 1.3.1.9 | Rectum_out_p_ctg_gfa_seq_fa_len_circular_24886_24122 | -
(3R)-3-Hydroxypalmitoyl-[acyl-carrier protein] hydro-lyase | R-3-hydroxypalmitoyl-acyl-carrierprotein- <-> H2O + 2-Hexadecenoyl-[acyl-carrier protein] | cytosol | 4.2.1.59, 4.2.1.58, 4.2.1.60, 4.2.1.61 | - | -
rxn07579 | H+ + NADH + (2E)-Octadecenoyl-[acp] -> NAD + Stearoyl-[acyl-carrier protein] | cytosol | 1.3.1.9 | Rectum_out_p_ctg_gfa_seq_fa_len_circular_24886_24122 | -
3-hydroxyacyl-[acyl-carrier-protein] dehydratase (n-C12:1) | (R)-3-hydroxy-cis-dodec-5-enoyl-[acyl-carrier protein] -> H2O + trans-3-cis-5-dodecenoyl-[acyl-carrier protein] | cytosol | 4.2.1.59, 4.2.1.58, 4.2.1.60, 4.2.1.61 | - | -
enoyl-[acyl-carrier-protein] reductase (NADH) (n-C12:1) | H+ + NADH + trans-3-cis-5-dodecenoyl-[acyl-carrier protein] <-> NAD + cis-dodec-5-enoyl-[acyl-carrier protein] | cytosol | 1.3.1.9 | Rectum_out_p_ctg_gfa_seq_fa_len_circular_24886_24122 | -
3-oxoacyl-[acyl-carrier-protein] synthase (n-C14:1) | H+ + Malonyl-acyl-carrierprotein- + cis-dodec-5-enoyl-[acyl-carrier protein] -> CO2 + ACP + 3-oxo-cis-myristol-7-eoyl-[acyl-carrier protein] | cytosol | 2.3.1.179, 2.3.1.41 | Rectum_out_p_ctg_gfa_seq_fa_len_circular_31239_30016 | -
3-hydroxyacyl-[acyl-carrier-protein] dehydratase (n-C14:1) | (R)-3-hydroxy-cis-myristol-7-eoyl-[acyl-carrier protein] -> H2O + trans-3-cis-7-myristoleoyl-[acyl-carrier protein] | cytosol | 4.2.1.59, 4.2.1.58, 4.2.1.60, 4.2.1.61 | - | -
enoyl-[acyl-carrier-protein] reductase (NADH) (n-C14:1) | H+ + NADH + trans-3-cis-7-myristoleoyl-[acyl-carrier protein] <-> NAD + Tetradecenoyl-ACP | cytosol | 1.3.1.9 | Rectum_out_p_ctg_gfa_seq_fa_len_circular_24886_24122 | -
3-oxoacyl-[acyl-carrier-protein] synthase (n-C16:1) | H+ + Malonyl-acyl-carrierprotein- + Tetradecenoyl-ACP -> CO2 + ACP + 3-oxo-cis-palm-9-eoyl-[acyl-carrier protein] | cytosol | 2.3.1.179, 2.3.1.41 | Rectum_out_p_ctg_gfa_seq_fa_len_circular_31239_30016 | -
3-hydroxyacyl-[acyl-carrier-protein] dehydratase (n-C16:1) | (R)-3-hydroxy-cis-palm-9-eoyl-[acyl-carrier protein] -> H2O + trans-3-cis-9-palmitoleoyl-[acyl-carrier protein] | cytosol | 4.2.1.59, 4.2.1.58, 4.2.1.60, 4.2.1.61 | - | -
enoyl-[acyl-carrier-protein] reductase (NADH) (n-C16:1) | H+ + NADH + trans-3-cis-9-palmitoleoyl-[acyl-carrier protein] <-> NAD + Hexadecenoyl-ACP | cytosol | 1.3.1.9 | Rectum_out_p_ctg_gfa_seq_fa_len_circular_24886_24122 | -
3-oxoacyl-[acyl-carrier-protein] synthase (n-C18:1) | H+ + Malonyl-acyl-carrierprotein- + Hexadecenoyl-ACP -> CO2 + ACP + 3-oxo-cis-vacc-11-enoyl-[acyl-carrier protein] | cytosol | 2.3.1.179, 2.3.1.41 | Rectum_out_p_ctg_gfa_seq_fa_len_circular_31239_30016 | -
3-hydroxyacyl-[acyl-carrier-protein] dehydratase (n-C18:0) | R-3-Hydroxyoctadecanoyl-acyl-carrierprotein- -> H2O + trans-octadec-2-enoyl-[acyl-carrier protein] | cytosol | 4.2.1.59, 4.2.1.58, 4.2.1.60, 4.2.1.61 | - | -
3-hydroxyacyl-[acyl-carrier-protein] dehydratase (n-C18:1) | (R)-3-hydroxy-cis-vacc-11-enoyl-[acyl-carrier protein] -> H2O + trans-3-cis-11-vacceoyl-[acyl-carrier protein] | cytosol | 4.2.1.59, 4.2.1.58, 4.2.1.60, 4.2.1.61 | - | -
enoyl-[acyl-carrier-protein] reductase (NADH) (n-C18:1) | H+ + NADH + trans-3-cis-11-vacceoyl-[acyl-carrier protein] <-> NAD + Octadecenoyl-ACP | cytosol | 1.3.1.9 | Rectum_out_p_ctg_gfa_seq_fa_len_circular_24886_24122 | -
3-oxoacyl-[acyl-carrier-protein] synthase (n-C12:1) | H+ + Malonyl-acyl-carrierprotein- + cis-dec-3-enoyl-[acyl-carrier protein] -> CO2 + ACP + 3-oxo-cis-dodec-5-enoyl-[acyl-carrier protein] | cytosol | 2.3.1.179, 2.3.1.41 | Rectum_out_p_ctg_gfa_seq_fa_len_circular_31239_30016 | -
b-ketoacyl synthetase (Iso-C14:0) | 12 H+ + 8 NADPH + 4 Malonyl-acyl-carrierprotein- + Iso-C6:0 ACP -> 4 H2O + 4 CO2 + 8 NADP + 4 ACP + Iso-C14:0 ACP | cytosol | 2.3.1.179, 2.3.1.41 | Rectum_out_p_ctg_gfa_seq_fa_len_circular_31239_30016 | -
b-ketoacyl synthetase (Iso-C15:0) | 12 H+ + 8 NADPH + 4 Malonyl-acyl-carrierprotein- + Iso-C7:0 ACP -> 4 H2O + 4 CO2 + 8 NADP + 4 ACP + iso-C15:0 ACP | cytosol | 2.3.1.179, 2.3.1.41 | Rectum_out_p_ctg_gfa_seq_fa_len_circular_31239_30016 | -
b-ketoacyl synthetase (C15:0) | 15 H+ + 10 NADPH + 5 Malonyl-acyl-carrierprotein- + Fatty Acid (n-C5:0 ACP) -> 5 H2O + 5 CO2 + 10 NADP + 5 ACP + pentadecanoyl-ACP (n-C15:0ACP) | cytosol | 2.3.1.179, 2.3.1.41 | Rectum_out_p_ctg_gfa_seq_fa_len_circular_31239_30016 | -
b-ketoacyl synthetase (Iso-C16:0) | 15 H+ + 10 NADPH + 5 Malonyl-acyl-carrierprotein- + Iso-C6:0 ACP -> 5 H2O + 5 CO2 + 10 NADP + 5 ACP + Iso-C16:0 ACP | cytosol | 2.3.1.179, 2.3.1.41 | Rectum_out_p_ctg_gfa_seq_fa_len_circular_31239_30016 | -
b-ketoacyl synthetase (C17:0) | 18 H+ + 12 NADPH + 6 Malonyl-acyl-carrierprotein- + Fatty Acid (n-C5:0 ACP) -> 6 H2O + 6 CO2 + 12 NADP + 6 ACP + heptadecanoyl-ACP (n-C17:0ACP) | cytosol | 2.3.1.179, 2.3.1.41 | Rectum_out_p_ctg_gfa_seq_fa_len_circular_31239_30016 | -
MALONYL-ACPDECARBOX-RXN | H+ + Malonyl-acyl-carrierprotein- -> CO2 + Acetyl-ACP | cytosol | 2.3.1.179, 2.3.1.41 | Rectum_out_p_ctg_gfa_seq_fa_len_circular_31239_30016 | -
Acyl-[acyl-carrier-protein]:malonyl-[acyl-carrier-protein] C-acyltransferase (decarboxylating) | H+ + Malonyl-acyl-carrierprotein- + Acetyl-ACP -> CO2 + Acetoacetyl-ACP + ACP | cytosol | 2.3.1.179, 2.3.1.41 | Rectum_out_p_ctg_gfa_seq_fa_len_circular_1523221_1524564 or Rectum_out_p_ctg_gfa_seq_fa_len_circular_287271_285607 or Rectum_out_p_ctg_gfa_seq_fa_len_circular_31239_30016 or Rectum_out_p_ctg_gfa_seq_fa_len_circular_32151_31408 or Rectum_out_p_ctg_gfa_seq_fa_len_circular_36467_35568 | -

Subsystem: gondoate biosynthesis (anaerobic)